EMBL GEMs Acetivibrio cellulolyticus CD2: Amino acids and related molecules
Organism: Acetivibrio cellulolyticus CD2
11 reactions and 9 genes.
The model file names no subsystems; reactions are grouped by the subsystem or pathway that their identifiers have in BiGG, VMH, KEGG or MetaCyc, so a group may be only a fragment of its pathway.

1. Imidazole glycerol 3 phosphate synthase (IG3PS_1), EC 2.4.2.-, 4.1.3.-, 4.3.2.
   L-Glutamine + 5-[(5-phospho-1-deoxyribulos-1-ylamino)methylideneamino]-1-(5-phosphoribosyl)imidazole-4-carboxamide => 5-Amino-1-(5-Phospho-D-ribosyl)imidazole-4-carboxamide + D-erythro-1-(Imidazol-4-yl)glycerol 3-phosphate + L-Glutamate + 2 H+  (cytosol)
   Genes: WP_010680938.1

2. Imidazoleglycerol phosphate dehydratase (IGPDH_1), EC 4.2.1.19
   D-erythro-1-(Imidazol-4-yl)glycerol 3-phosphate + H+ => H2O + 3-(Imidazol-4-yl)-2-oxopropyl phosphate  (cytosol)
   Genes: WP_010680943.1

3. Histidinol phosphate transaminase (HSTPTr), EC 2.6.1.9
   L-Glutamate + 3-(Imidazol-4-yl)-2-oxopropyl phosphate => 2-Oxoglutarate + H+ + L-Histidinol phosphate  (cytosol)
   Genes: WP_010680944.1 or WP_010681159.1

4. Ornithine transacetylase (ORNTAC_1), EC 2.3.1.35
   N2-Acetyl-L-ornithine + L-Glutamate <=> N-Acetyl-L-glutamate + L Ornithine  (cytosol)
   Genes: WP_010251421.1

5. Ornithine carbamoyltransferase (OCBT_1), EC 2.1.3.3
   Carbamoyl phosphate + L Ornithine <=> L-Citrulline + H+ + Phosphate  (cytosol)
   Genes: WP_010245939.1

6. Phosphoribosyl AMP cyclohydrolase (PRAMPC_1), EC 3.5.4.19
   H+ + H2O + 1-(5-Phosphoribosyl)-AMP => 1-(5-Phosphoribosyl)-5-[(5-phosphoribosylamino)methylideneamino]imidazole-4-carboxamide  (cytosol)
   Genes: WP_010680937.1

7. 2 keto 4 methylthiobutyrate transamination (UNK5)
   L-Aspartate + 2-keto-4-methylthiobutyrate => L-Methionine + Oxaloacetate  (cytosol)
   Genes: WP_010251954.1

8. L methionine R oxide  H2O2 (METSR_R2)
   Hydrogen peroxide + L-Methionine => H2O + L methionine R oxide  (cytosol)
   Genes: WP_010244209.1

9. L methionine R oxide reductase  trdrd (METSR_R1)
   Reduced thioredoxin + L methionine R oxide => H2O + L-Methionine + Oxidized thioredoxin  (cytosol)
   Genes: WP_010244209.1

10. L methionine S oxide reductase  H2O2 (METSR_S2)
   Hydrogen peroxide + L-Methionine => H2O + L Methionine S oxide  (cytosol)
   Genes: WP_010244209.1

11. L methionine S oxide reductase  trdrd (METSR_S1), EC 1.8.4.13, 1.8.4.14
   Reduced thioredoxin + L Methionine S oxide => H2O + L-Methionine + Oxidized thioredoxin  (cytosol)
   Genes: WP_010244209.1